# Folate biosynthesis - Yersinia pestis PBM19
KEGG pathway ypw00790
Organism: Yersinia pestis PBM19 (Prokaryotes > Bacteria > Enterobacteria > Yersinia)
The steps and any description are KEGG's general ones. This genome's genes are matched to them by orthology.
Class: Metabolism > Metabolism of cofactors and vitamins

## Tetrahydrofolate biosynthesis, GTP => THF (module M00126, complete in this genome)
(1) GTP => Formamidopyrimidine nucleoside triphosphate. GTP + H2O <=> Formamidopyrimidine nucleoside triphosphate (R00428, EC 3.5.4.16). Catalysed by GTP cyclohydrolase IA: folE (CH59_333).
(2) Formamidopyrimidine nucleoside triphosphate => 2,5-Diaminopyrimidine nucleoside triphosphate. Formamidopyrimidine nucleoside triphosphate + H2O <=> 2,5-Diaminopyrimidine nucleoside triphosphate + Formate (R05046, EC 3.5.4.16). Catalysed by GTP cyclohydrolase IA: folE.
(3) 2,5-Diaminopyrimidine nucleoside triphosphate <=> 2,5-Diamino-6-(5'-triphosphoryl-3',4'-trihydroxy-2'-oxopentyl)-amino-4-oxopyrimidine (R05048, EC 3.5.4.16). Catalysed by GTP cyclohydrolase IA: folE.
(4) 2,5-Diamino-6-(5'-triphosphoryl-3',4'-trihydroxy-2'-oxopentyl)-amino-4-oxopyrimidine => 7,8-Dihydroneopterin 3'-triphosphate. 7,8-Dihydroneopterin 3'-triphosphate + H2O <=> 2,5-Diamino-6-(5'-triphosphoryl-3',4'-trihydroxy-2'-oxopentyl)-amino-4-oxopyrimidine (R04639, EC 3.5.4.16). Catalysed by GTP cyclohydrolase IA: folE.
(5) 7,8-Dihydroneopterin 3'-triphosphate => Dihydroneopterin phosphate. 7,8-Dihydroneopterin 3'-triphosphate + H2O <=> Dihydroneopterin phosphate + Diphosphate (R04638, EC 3.6.1.67). Catalysed by dihydroneopterin triphosphate diphosphatase: nudB (CH59_4069).
(6) Dihydroneopterin phosphate => 7,8-Dihydroneopterin. Reaction R04621. No gene is listed for this step.
  Alternative to steps 5-6: 7,8-Dihydroneopterin 3'-triphosphate => 7,8-Dihydroneopterin. 7,8-Dihydroneopterin 3'-triphosphate + 3 H2O <=> 7,8-Dihydroneopterin + 3 Orthophosphate (R04620, EC 3.1.3.1). Catalysed by alkaline phosphatase: CH59_3801.
(7) 7,8-Dihydroneopterin => 6-(Hydroxymethyl)-7,8-dihydropterin. 7,8-Dihydroneopterin <=> Glycolaldehyde + 6-(Hydroxymethyl)-7,8-dihydropterin (R03504, EC 4.1.2.25). Catalysed by 7,8-dihydroneopterin aldolase/epimerase/oxygenase: folB (CH59_1216).
(8) 6-(Hydroxymethyl)-7,8-dihydropterin => 6-Hydroxymethyl-7,8-dihydropterin diphosphate. ATP + 6-(Hydroxymethyl)-7,8-dihydropterin <=> AMP + 6-Hydroxymethyl-7,8-dihydropterin diphosphate (R03503, EC 2.7.6.3). Catalysed by 2-amino-4-hydroxy-6-hydroxymethyldihydropteridine diphosphokinase: folK (CH59_2648).
(9) From the product of step 7: 6-(Hydroxymethyl)-7,8-dihydropterin => Dihydropteroate. 6-(Hydroxymethyl)-7,8-dihydropterin + 4-Aminobenzoate <=> Dihydropteroate + H2O (R03066, EC 2.5.1.15). Catalysed by dihydropteroate synthase: folP (CH59_2544).
(10) From the product of step 8: 6-Hydroxymethyl-7,8-dihydropterin diphosphate => Dihydropteroate. 6-Hydroxymethyl-7,8-dihydropterin diphosphate + 4-Aminobenzoate <=> Diphosphate + Dihydropteroate (R03067, EC 2.5.1.15). Catalysed by dihydropteroate synthase: folP.
(11) Dihydropteroate => Dihydrofolate. ATP + Dihydropteroate + L-Glutamate <=> ADP + Orthophosphate + Dihydrofolate (R02237, EC 6.3.2.12, 6.3.2.17). Catalysed by dihydrofolate synthase / folylpolyglutamate synthase: folC (CH59_3656).
(12) Dihydrofolate <=> Tetrahydrofolate. Tetrahydrofolate + NAD+ <=> Dihydrofolate + NADH + H+ (R00936, EC 1.5.1.3). Catalysed by dihydrofolate reductase: folA (CH59_1374). Alternatively: Tetrahydrofolate + NADP+ <=> Dihydrofolate + NADPH + H+ (R00939, EC 1.5.1.3). Catalysed by dihydrofolate reductase: folA.

## PreQ1 biosynthesis, GTP => 7-Aminomethyl-7-deazaguanine (module M00988, complete in this genome)
(1) GTP => Formamidopyrimidine nucleoside triphosphate. Reaction R00428 (folE), as in step 1 of module M00126.
(2) Formamidopyrimidine nucleoside triphosphate => 2,5-Diaminopyrimidine nucleoside triphosphate. Reaction R05046 (folE), as in step 2 of module M00126.
(3) 2,5-Diaminopyrimidine nucleoside triphosphate => 2,5-Diamino-6-(5'-triphosphoryl-3',4'-trihydroxy-2'-oxopentyl)-amino-4-oxopyrimidine. Reaction R05048 (folE), as in step 3 of module M00126.
(4) 2,5-Diamino-6-(5'-triphosphoryl-3',4'-trihydroxy-2'-oxopentyl)-amino-4-oxopyrimidine => 7,8-Dihydroneopterin 3'-triphosphate. Reaction R04639 (folE), as in step 4 of module M00126.
(5) 7,8-Dihydroneopterin 3'-triphosphate => 6-Carboxy-5,6,7,8-tetrahydropterin. 7,8-Dihydroneopterin 3'-triphosphate + H2O <=> 6-Carboxy-5,6,7,8-tetrahydropterin + Acetaldehyde + Triphosphate (R09959, EC 4.1.2.50). Catalysed by 6-pyruvoyltetrahydropterin/6-carboxytetrahydropterin synthase: queD (CH59_2674).
(6) 6-Carboxy-5,6,7,8-tetrahydropterin => 7-Carboxy-7-carbaguanine. 6-Carboxy-5,6,7,8-tetrahydropterin <=> 7-Carboxy-7-carbaguanine + Ammonia (R10002, EC 4.3.99.3). Catalysed by 7-carboxy-7-deazaguanine synthase: CH59_2673.
(7) 7-Carboxy-7-carbaguanine => 7-Cyano-7-carbaguanine. 2 ATP + Ammonia + 7-Carboxy-7-carbaguanine <=> 2 AMP + 2 Diphosphate + 7-Cyano-7-carbaguanine (R09978, EC 6.3.4.20). Catalysed by 7-cyano-7-deazaguanine synthase: queC (CH59_2911).
(8) 7-Cyano-7-carbaguanine => 7-Aminomethyl-7-carbaguanine. 7-Aminomethyl-7-carbaguanine + 2 NADP+ <=> 7-Cyano-7-carbaguanine + 2 NADPH + 2 H+ (R07605, EC 1.7.1.13). Catalysed by 7-cyano-7-deazaguanine reductase: queF (CH59_827).

## Molybdenum cofactor biosynthesis, GTP => molybdenum cofactor (module M00880, complete in this genome)
(1) GTP => (8S)-3',8-Cyclo-7,8-dihydroguanosine 5'-triphosphate. GTP + S-Adenosyl-L-methionine + Reduced acceptor <=> (8S)-3',8-Cyclo-7,8-dihydroguanosine 5'-triphosphate + 5'-Deoxyadenosine + L-Methionine + Acceptor (R09394, EC 4.1.99.22). Catalysed by GTP 3',8-cyclase: moaA (CH59_686).
(2) (8S)-3',8-Cyclo-7,8-dihydroguanosine 5'-triphosphate => Precursor Z. (8S)-3',8-Cyclo-7,8-dihydroguanosine 5'-triphosphate + H2O <=> Precursor Z + Diphosphate (R11372, EC 4.6.1.17). Catalysed by cyclic pyranopterin monophosphate synthase: moaC (CH59_685).
(3) Precursor Z => Molybdopterin. Precursor Z + 2 Thiocarboxy-[sulfur-carrier protein] <=> Molybdopterin + 2 Sulfur-carrier protein (R09395, EC 2.8.1.12). Catalysed by molybdopterin synthase catalytic subunit: moaE (CH59_683).
(4) Molybdopterin => Adenylated molybdopterin. ATP + Molybdopterin <=> Diphosphate + Adenylated molybdopterin (R09726, EC 2.7.7.75). Catalysed by molybdopterin adenylyltransferase: mog (CH59_1395).
(5) Adenylated molybdopterin => Molybdoenzyme molybdenum cofactor. Adenylated molybdopterin + Molybdate <=> Molybdoenzyme molybdenum cofactor + AMP + H2O (R09735, EC 2.10.1.1). Catalysed by molybdopterin molybdotransferase: CH59_343.

## Further reactions
  GTP => 2,5-Diamino-6-(5-phospho-D-ribosylamino)pyrimidin-4(3H)-one. GTP + 4 H2O <=> Formate + 2,5-Diamino-6-(5-phospho-D-ribosylamino)pyrimidin-4(3H)-one + 2 Orthophosphate (R00425, EC 3.5.4.25). Catalysed by GTP cyclohydrolase II: ribA (CH59_3898).
  7,8-Dihydroneopterin 3'-triphosphate => 6-Pyruvoyltetrahydropterin. 7,8-Dihydroneopterin 3'-triphosphate <=> 6-Pyruvoyltetrahydropterin + Triphosphate (R04286, EC 4.2.3.12). Catalysed by 6-pyruvoyltetrahydropterin/6-carboxytetrahydropterin synthase: queD.
  7,8-Dihydroneopterin => 7,8-Dihydroxanthopterin. 7,8-Dihydroneopterin + Oxygen <=> 7,8-Dihydroxanthopterin + Formate + Glycolaldehyde (R11037, EC 1.13.11.81). Catalysed by 7,8-dihydroneopterin aldolase/epimerase/oxygenase: folB.
  7,8-Dihydroneopterin <=> 7,8-Dihydromonapterin (R11073, EC 5.1.99.8). Catalysed by 7,8-dihydroneopterin aldolase/epimerase/oxygenase: folB.
  Dihydrofolate <=> Folate. Dihydrofolate + NAD+ <=> Folate + NADH + H+ (R02235, EC 1.5.1.3). Catalysed by dihydrofolate reductase: folA.
  Folate => Tetrahydrofolate. Tetrahydrofolate + 2 NAD+ <=> Folate + 2 NADH + 2 H+ (R00937, EC 1.5.1.3). Catalysed by dihydrofolate reductase: folA.
  Tetrahydrofolate <=> THF-L-glutamate. ATP + Tetrahydrofolate + L-Glutamate <=> ADP + Orthophosphate + THF-L-glutamate (R00942, EC 6.3.2.17). Catalysed by dihydrofolate synthase / folylpolyglutamate synthase: folC.
  Folate => Tetrahydrofolate. Tetrahydrofolate + 2 NADP+ <=> Folate + 2 NADPH + 2 H+ (R00940, EC 1.5.1.3). Catalysed by dihydrofolate reductase: folA.
  Dihydrofolate <=> Folate. Dihydrofolate + NADP+ <=> Folate + NADPH + H+ (R02236, EC 1.5.1.3). Catalysed by dihydrofolate reductase: folA.
  7,8-Dihydrobiopterin => Tetrahydrobiopterin. Tetrahydrobiopterin + NADP+ <=> 7,8-Dihydrobiopterin + NADPH + H+ (R11765, EC 1.5.1.3). Catalysed by dihydrofolate reductase: folA.
  Molybdoenzyme molybdenum cofactor => Guanylyl molybdenum cofactor. Molybdoenzyme molybdenum cofactor + GTP <=> Guanylyl molybdenum cofactor + Diphosphate (R11581, EC 2.7.7.77). Catalysed by molybdenum cofactor guanylyltransferase: mobA (CH59_2108).
  Chorismate => 4-Amino-4-deoxychorismate. Chorismate + L-Glutamine <=> 4-Amino-4-deoxychorismate + L-Glutamate (R01716, EC 2.6.1.85). Catalysed by para-aminobenzoate synthetase component II: CH59_2264; para-aminobenzoate synthetase component I: pabB (CH59_3394).
  4-Amino-4-deoxychorismate => 4-Aminobenzoate. 4-Amino-4-deoxychorismate <=> 4-Aminobenzoate + Pyruvate (R05553, EC 4.1.3.38). Catalysed by 4-amino-4-deoxychorismate lyase: pabC (CH59_233).
  THF-polyglutamate <=> THF-polyglutamate. ATP + THF-polyglutamate(n) + L-Glutamate <=> ADP + Orthophosphate + THF-polyglutamate(n+1) (R04241, EC 6.3.2.17). Catalysed by dihydrofolate synthase / folylpolyglutamate synthase: folC.

## Modules complete in this genome
  Tetrahydrofolate biosynthesis, GTP => THF (M00126)
  Molybdenum cofactor biosynthesis, GTP => molybdenum cofactor (M00880)
  PreQ1 biosynthesis, GTP => 7-Aminomethyl-7-deazaguanine (M00988)
